Adenine and Adenosine Salvage III (PW561766)

Organism: Vibrio cholerae
Category: Metabolic
Propagated by homology from PW002072

Summary:
Adenosine is first incorporated into the cytosol through either a nupG or a nupC transporter. Once in the cytosol, adenosine is degraded into adenine by reacting with a water and a adenosine nucleosidase, releasing a D-ribofuranose and a adenine. The adenine then reacts with a PRPP through a adenine phosphoribosyltransferase resulting in the release of a pyrophosphate and an AMP . The AMP in turn reacts with a water molecule through a AMP nucleosidase resulting in the release of a D-ribofuranose 5-phosphate and a adenine.